Fatty acid biosynthesis in Salmonella enterica subsp enterica serovar Montevideo str 19N
Subsystem of AGORA2 Salmonella enterica subsp enterica serovar Montevideo str 19N, a genome-scale metabolic model of Salmonella enterica subsp enterica serovar Montevideo str 19N, version 2.01. It holds 3 reactions and 2 genes.

- 3-Hydroxy-OPC4-CoA + NAD+ <=> 3-Oxo-OPC4-CoA + H+ + NADH in the cytosol. 3-Hydroxy-OPC4-CoA :NAD+ Oxidoreductase, encoded by SEEM19N_RS11045 or SEEM19N_RS20515.
- 3-Hydroxy-OPC6-CoA + NAD+ <=> 3-Oxo-OPC6-CoA + H+ + NADH in the cytosol. 3-Hydroxy-OPC6-CoA:NAD+ Oxidoreductase, encoded by SEEM19N_RS11045 or SEEM19N_RS20515.
- 3-Hydroxy-OPC8-CoA + NAD+ <=> 3-Oxo-OPC8-CoA + H+ + NADH in the cytosol. 3-Hydroxy-OPC8-CoA:NAD+ Oxidoreductase, encoded by SEEM19N_RS11045 or SEEM19N_RS20515.

Genes: SEEM19N_RS11045, SEEM19N_RS20515